modelKMX_SOD (edkerk/pcSecYeastSpecies): Reactions with no subsystem (part 50 of 106)
Organism: an organism or community that the file does not name
17127 reactions and 738 genes.

10594. r_0222_1_fwd_complex_formation
   KLMA 40526 folding -> r 0222 1 fwd complex  (cytoplasm)

10595. r_0222_1_rvs_complex_formation
   KLMA 40526 folding -> r 0222 1 rvs complex  (cytoplasm)

10596. r_0222_2_fwd_complex_formation
   KLMA 70219 folding -> r 0222 2 fwd complex  (cytoplasm)

10597. r_0222_2_rvs_complex_formation
   KLMA 70219 folding -> r 0222 2 rvs complex  (cytoplasm)

10598. r_0223_1_fwd_complex_formation
   KLMA 40526 folding -> r 0223 1 fwd complex  (cytoplasm)

10599. r_0223_1_rvs_complex_formation
   KLMA 40526 folding -> r 0223 1 rvs complex  (cytoplasm)

10600. r_0223_2_fwd_complex_formation
   KLMA 70219 folding -> r 0223 2 fwd complex  (cytoplasm)

10601. r_0223_2_rvs_complex_formation
   KLMA 70219 folding -> r 0223 2 rvs complex  (cytoplasm)

10602. r_0224_1_fwd_complex_formation
   KLMA 40526 folding -> r 0224 1 fwd complex  (cytoplasm)

10603. r_0224_1_rvs_complex_formation
   KLMA 40526 folding -> r 0224 1 rvs complex  (cytoplasm)

10604. r_0224_2_fwd_complex_formation
   KLMA 70219 folding -> r 0224 2 fwd complex  (cytoplasm)

10605. r_0224_2_rvs_complex_formation
   KLMA 70219 folding -> r 0224 2 rvs complex  (cytoplasm)

10606. r_0225_1_fwd_complex_formation
   KLMA 40526 folding -> r 0225 1 fwd complex  (cytoplasm)

10607. r_0225_1_rvs_complex_formation
   KLMA 40526 folding -> r 0225 1 rvs complex  (cytoplasm)

10608. r_0225_2_fwd_complex_formation
   KLMA 70219 folding -> r 0225 2 fwd complex  (cytoplasm)

10609. r_0225_2_rvs_complex_formation
   KLMA 70219 folding -> r 0225 2 rvs complex  (cytoplasm)

10610. r_0226_1_fwd_complex_formation
   KLMA 40526 folding -> r 0226 1 fwd complex  (cytoplasm)

10611. r_0226_1_rvs_complex_formation
   KLMA 40526 folding -> r 0226 1 rvs complex  (cytoplasm)

10612. r_0226_2_fwd_complex_formation
   KLMA 70219 folding -> r 0226 2 fwd complex  (cytoplasm)

10613. r_0226_2_rvs_complex_formation
   KLMA 70219 folding -> r 0226 2 rvs complex  (cytoplasm)

10614. r_0229_2_complex_formation
   KLMA 40526 folding -> r 0229 2 complex  (cytoplasm)

10615. r_0229_3_complex_formation
   KLMA 70219 folding -> r 0229 3 complex  (cytoplasm)

10616. r_0230_2_complex_formation
   KLMA 40526 folding -> r 0230 2 complex  (cytoplasm)

10617. r_0230_3_complex_formation
   KLMA 70219 folding -> r 0230 3 complex  (cytoplasm)

10618. r_0231_1_fwd_complex_formation
   KLMA 40526 folding -> r 0231 1 fwd complex  (cytoplasm)

10619. r_0231_1_rvs_complex_formation
   KLMA 40526 folding -> r 0231 1 rvs complex  (cytoplasm)

10620. r_0231_2_fwd_complex_formation
   KLMA 70219 folding -> r 0231 2 fwd complex  (cytoplasm)

10621. r_0231_2_rvs_complex_formation
   KLMA 70219 folding -> r 0231 2 rvs complex  (cytoplasm)

10622. r_0232_1_fwd_complex_formation
   KLMA 40526 folding -> r 0232 1 fwd complex  (cytoplasm)

10623. r_0232_1_rvs_complex_formation
   KLMA 40526 folding -> r 0232 1 rvs complex  (cytoplasm)

10624. r_0232_2_fwd_complex_formation
   KLMA 70219 folding -> r 0232 2 fwd complex  (cytoplasm)

10625. r_0232_2_rvs_complex_formation
   KLMA 70219 folding -> r 0232 2 rvs complex  (cytoplasm)

10626. r_0233_1_fwd_complex_formation
   KLMA 40526 folding -> r 0233 1 fwd complex  (cytoplasm)

10627. r_0233_1_rvs_complex_formation
   KLMA 40526 folding -> r 0233 1 rvs complex  (cytoplasm)

10628. r_0233_2_fwd_complex_formation
   KLMA 70219 folding -> r 0233 2 fwd complex  (cytoplasm)

10629. r_0233_2_rvs_complex_formation
   KLMA 70219 folding -> r 0233 2 rvs complex  (cytoplasm)

10630. r_0234_1_fwd_complex_formation
   KLMA 40526 folding -> r 0234 1 fwd complex  (cytoplasm)

10631. r_0234_1_rvs_complex_formation
   KLMA 40526 folding -> r 0234 1 rvs complex  (cytoplasm)

10632. r_0234_2_fwd_complex_formation
   KLMA 70219 folding -> r 0234 2 fwd complex  (cytoplasm)

10633. r_0234_2_rvs_complex_formation
   KLMA 70219 folding -> r 0234 2 rvs complex  (cytoplasm)

10634. r_0235_1_fwd_complex_formation
   KLMA 40526 folding -> r 0235 1 fwd complex  (cytoplasm)

10635. r_0235_1_rvs_complex_formation
   KLMA 40526 folding -> r 0235 1 rvs complex  (cytoplasm)

10636. r_0235_2_fwd_complex_formation
   KLMA 70219 folding -> r 0235 2 fwd complex  (cytoplasm)

10637. r_0235_2_rvs_complex_formation
   KLMA 70219 folding -> r 0235 2 rvs complex  (cytoplasm)

10638. r_0238_2_complex_formation
   KLMA 40526 folding -> r 0238 2 complex  (cytoplasm)

10639. r_0238_3_complex_formation
   KLMA 70219 folding -> r 0238 3 complex  (cytoplasm)

10640. r_0239_1_fwd_complex_formation
   KLMA 40526 folding -> r 0239 1 fwd complex  (cytoplasm)

10641. r_0239_1_rvs_complex_formation
   KLMA 40526 folding -> r 0239 1 rvs complex  (cytoplasm)

10642. r_0239_2_fwd_complex_formation
   KLMA 70219 folding -> r 0239 2 fwd complex  (cytoplasm)

10643. r_0239_2_rvs_complex_formation
   KLMA 70219 folding -> r 0239 2 rvs complex  (cytoplasm)

10644. r_0240_1_fwd_complex_formation
   KLMA 40526 folding -> r 0240 1 fwd complex  (cytoplasm)

10645. r_0240_1_rvs_complex_formation
   KLMA 40526 folding -> r 0240 1 rvs complex  (cytoplasm)

10646. r_0240_2_fwd_complex_formation
   KLMA 70219 folding -> r 0240 2 fwd complex  (cytoplasm)

10647. r_0240_2_rvs_complex_formation
   KLMA 70219 folding -> r 0240 2 rvs complex  (cytoplasm)

10648. r_0243_2_complex_formation
   KLMA 40526 folding -> r 0243 2 complex  (cytoplasm)

10649. r_0243_3_complex_formation
   KLMA 70219 folding -> r 0243 3 complex  (cytoplasm)

10650. r_0244_1_fwd_complex_formation
   KLMA 40526 folding -> r 0244 1 fwd complex  (cytoplasm)

10651. r_0244_1_rvs_complex_formation
   KLMA 40526 folding -> r 0244 1 rvs complex  (cytoplasm)

10652. r_0244_2_fwd_complex_formation
   KLMA 70219 folding -> r 0244 2 fwd complex  (cytoplasm)

10653. r_0244_2_rvs_complex_formation
   KLMA 70219 folding -> r 0244 2 rvs complex  (cytoplasm)

10654. r_0245_1_fwd_complex_formation
   KLMA 40526 folding -> r 0245 1 fwd complex  (cytoplasm)

10655. r_0245_1_rvs_complex_formation
   KLMA 40526 folding -> r 0245 1 rvs complex  (cytoplasm)

10656. r_0245_2_fwd_complex_formation
   KLMA 70219 folding -> r 0245 2 fwd complex  (cytoplasm)

10657. r_0245_2_rvs_complex_formation
   KLMA 70219 folding -> r 0245 2 rvs complex  (cytoplasm)

10658. r_0248_2_complex_formation
   KLMA 40526 folding -> r 0248 2 complex  (cytoplasm)

10659. r_0248_3_complex_formation
   KLMA 70219 folding -> r 0248 3 complex  (cytoplasm)

10660. r_0249_1_fwd_complex_formation
   KLMA 40526 folding -> r 0249 1 fwd complex  (cytoplasm)

10661. r_0249_1_rvs_complex_formation
   KLMA 40526 folding -> r 0249 1 rvs complex  (cytoplasm)

10662. r_0249_2_fwd_complex_formation
   KLMA 70219 folding -> r 0249 2 fwd complex  (cytoplasm)

10663. r_0249_2_rvs_complex_formation
   KLMA 70219 folding -> r 0249 2 rvs complex  (cytoplasm)

10664. r_0250_1_fwd_complex_formation
   KLMA 40526 folding -> r 0250 1 fwd complex  (cytoplasm)

10665. r_0250_1_rvs_complex_formation
   KLMA 40526 folding -> r 0250 1 rvs complex  (cytoplasm)

10666. r_0250_2_fwd_complex_formation
   KLMA 70219 folding -> r 0250 2 fwd complex  (cytoplasm)

10667. r_0250_2_rvs_complex_formation
   KLMA 70219 folding -> r 0250 2 rvs complex  (cytoplasm)

10668. r_0251_1_fwd_complex_formation
   KLMA 40526 folding -> r 0251 1 fwd complex  (cytoplasm)

10669. r_0251_1_rvs_complex_formation
   KLMA 40526 folding -> r 0251 1 rvs complex  (cytoplasm)

10670. r_0251_2_fwd_complex_formation
   KLMA 70219 folding -> r 0251 2 fwd complex  (cytoplasm)

10671. r_0251_2_rvs_complex_formation
   KLMA 70219 folding -> r 0251 2 rvs complex  (cytoplasm)

10672. r_0252_1_fwd_complex_formation
   KLMA 40526 folding -> r 0252 1 fwd complex  (cytoplasm)

10673. r_0252_1_rvs_complex_formation
   KLMA 40526 folding -> r 0252 1 rvs complex  (cytoplasm)

10674. r_0252_2_fwd_complex_formation
   KLMA 70219 folding -> r 0252 2 fwd complex  (cytoplasm)

10675. r_0252_2_rvs_complex_formation
   KLMA 70219 folding -> r 0252 2 rvs complex  (cytoplasm)

10676. r_0255_2_complex_formation
   KLMA 40526 folding -> r 0255 2 complex  (cytoplasm)

10677. r_0255_3_complex_formation
   KLMA 70219 folding -> r 0255 3 complex  (cytoplasm)

10678. r_0256_1_fwd_complex_formation
   KLMA 40526 folding -> r 0256 1 fwd complex  (cytoplasm)

10679. r_0256_1_rvs_complex_formation
   KLMA 40526 folding -> r 0256 1 rvs complex  (cytoplasm)

10680. r_0256_2_fwd_complex_formation
   KLMA 70219 folding -> r 0256 2 fwd complex  (cytoplasm)

10681. r_0256_2_rvs_complex_formation
   KLMA 70219 folding -> r 0256 2 rvs complex  (cytoplasm)

10682. r_0257_1_fwd_complex_formation
   KLMA 40526 folding -> r 0257 1 fwd complex  (cytoplasm)

10683. r_0257_1_rvs_complex_formation
   KLMA 40526 folding -> r 0257 1 rvs complex  (cytoplasm)

10684. r_0257_2_fwd_complex_formation
   KLMA 70219 folding -> r 0257 2 fwd complex  (cytoplasm)

10685. r_0257_2_rvs_complex_formation
   KLMA 70219 folding -> r 0257 2 rvs complex  (cytoplasm)

10686. r_0260_2_complex_formation
   KLMA 70219 folding -> r 0260 2 complex  (cytoplasm)

10687. r_0261_complex_formation
   KLMA 70219 folding -> r 0261 complex  (cytoplasm)

10688. r_0263_complex_formation
   KLMA 40526 folding -> r 0263 complex  (cytoplasm)

10689. r_0264_complex_formation
   KLMA 40526 folding -> r 0264 complex  (cytoplasm)

10690. r_0265_complex_formation
   KLMA 40090 folding -> r 0265 complex  (cytoplasm)

10691. r_0266_fwd_complex_formation
   KLMA 40526 folding -> r 0266 fwd complex  (cytoplasm)

10692. r_0266_rvs_complex_formation
   KLMA 40526 folding -> r 0266 rvs complex  (cytoplasm)

10693. r_0268_complex_formation
   KLMA 40526 folding -> r 0268 complex  (cytoplasm)

10694. r_0269_complex_formation
   KLMA 40526 folding -> r 0269 complex  (cytoplasm)

10695. r_0270_complex_formation
   KLMA 40526 folding -> r 0270 complex  (cytoplasm)

10696. r_0271_complex_formation
   KLMA 40526 folding -> r 0271 complex  (cytoplasm)

10697. r_0272_fwd_complex_formation
   KLMA 20220 folding -> r 0272 fwd complex  (cytoplasm)

10698. r_0272_rvs_complex_formation
   KLMA 20220 folding -> r 0272 rvs complex  (cytoplasm)

10699. r_0276_fwd_complex_formation
   KLMA 20220 folding -> r 0276 fwd complex  (cytoplasm)

10700. r_0276_rvs_complex_formation
   KLMA 20220 folding -> r 0276 rvs complex  (cytoplasm)

10701. r_0277_fwd_complex_formation
   KLMA 20220 folding -> r 0277 fwd complex  (cytoplasm)

10702. r_0277_rvs_complex_formation
   KLMA 20220 folding -> r 0277 rvs complex  (cytoplasm)

10703. r_0311_complex_formation
   KLMA 60445 folding -> r 0311 complex  (cytoplasm)

10704. r_0317_complex_formation
   KLMA 30341 folding -> r 0317 complex  (cytoplasm)

10705. r_0318_complex_formation
   KLMA 30671 folding -> r 0318 complex  (cytoplasm)

10706. r_0322_complex_formation
   KLMA 40026 folding -> r 0322 complex  (cytoplasm)

10707. r_0323_complex_formation
   KLMA 40163 folding -> r 0323 complex  (cytoplasm)

10708. r_0335_1_fwd_complex_formation
   KLMA 60006 folding -> r 0335 1 fwd complex  (cytoplasm)

10709. r_0335_1_rvs_complex_formation
   KLMA 60006 folding -> r 0335 1 rvs complex  (cytoplasm)

10710. r_0335_2_fwd_complex_formation
   KLMA 80180 folding -> r 0335 2 fwd complex  (cytoplasm)

10711. r_0335_2_rvs_complex_formation
   KLMA 80180 folding -> r 0335 2 rvs complex  (cytoplasm)

10712. r_0336_1_fwd_complex_formation
   KLMA 30577 folding -> r 0336 1 fwd complex  (cytoplasm)

10713. r_0336_1_rvs_complex_formation
   KLMA 30577 folding -> r 0336 1 rvs complex  (cytoplasm)

10714. r_0336_2_fwd_complex_formation
   KLMA 10683 folding -> r 0336 2 fwd complex  (cytoplasm)

10715. r_0336_2_rvs_complex_formation
   KLMA 10683 folding -> r 0336 2 rvs complex  (cytoplasm)

10716. r_0336_3_fwd_complex_formation
   KLMA 20619 folding -> r 0336 3 fwd complex  (cytoplasm)

10717. r_0336_3_rvs_complex_formation
   KLMA 20619 folding -> r 0336 3 rvs complex  (cytoplasm)

10718. r_0336_4_fwd_complex_formation
   KLMA 30016 folding -> r 0336 4 fwd complex  (cytoplasm)

10719. r_0336_4_rvs_complex_formation
   KLMA 30016 folding -> r 0336 4 rvs complex  (cytoplasm)

10720. r_0340_complex_formation
   KLMA 70183 folding -> r 0340 complex  (cytoplasm)

10721. r_0341_complex_formation
   KLMA 80412 folding -> r 0341 complex  (cytoplasm)

10722. r_0343_complex_formation
   KLMA 50161 folding -> r 0343 complex  (cytoplasm)

10723. r_0344_1_fwd_complex_formation
   KLMA 20619 folding -> r 0344 1 fwd complex  (cytoplasm)

10724. r_0344_1_rvs_complex_formation
   KLMA 20619 folding -> r 0344 1 rvs complex  (cytoplasm)

10725. r_0344_2_fwd_complex_formation
   KLMA 30016 folding -> r 0344 2 fwd complex  (cytoplasm)

10726. r_0344_2_rvs_complex_formation
   KLMA 30016 folding -> r 0344 2 rvs complex  (cytoplasm)

10727. r_0345_1_complex_formation
   KLMA 40102 folding -> r 0345 1 complex  (cytoplasm)

10728. r_0345_2_complex_formation
   KLMA 40220 folding -> r 0345 2 complex  (cytoplasm)

10729. r_0345_3_complex_formation
   KLMA 80306 folding -> r 0345 3 complex  (cytoplasm)

10730. r_0345_5_complex_formation
   KLMA 80339 folding -> r 0345 5 complex  (cytoplasm)

10731. r_0345_6_complex_formation
   KLMA 60425 folding -> r 0345 6 complex  (cytoplasm)

10732. r_0346_complex_formation
   KLMA 50217 folding -> r 0346 complex  (cytoplasm)

10733. r_0348_2_complex_formation
   KLMA 60451 folding -> r 0348 2 complex  (cytoplasm)

10734. r_0349_2_complex_formation
   KLMA 60413 folding -> r 0349 2 complex  (cytoplasm)

10735. r_0349_3_complex_formation
   KLMA 60415 folding -> r 0349 3 complex  (cytoplasm)

10736. r_0351_2_complex_formation
   KLMA 60413 folding -> r 0351 2 complex  (cytoplasm)

10737. r_0351_3_complex_formation
   KLMA 60415 folding -> r 0351 3 complex  (cytoplasm)

10738. r_0358_complex_formation
   KLMA 50492 folding -> r 0358 complex  (cytoplasm)

10739. r_0359_1_complex_formation
   KLMA 50022 folding -> r 0359 1 complex  (cytoplasm)

10740. r_0360_complex_formation
   KLMA 40231 folding -> r 0360 complex  (cytoplasm)

10741. r_0364_complex_formation
   KLMA 50492 folding -> r 0364 complex  (cytoplasm)

10742. r_0365_1_fwd_complex_formation
   KLMA 50022 folding -> r 0365 1 fwd complex  (cytoplasm)

10743. r_0365_1_rvs_complex_formation
   KLMA 50022 folding -> r 0365 1 rvs complex  (cytoplasm)

10744. r_0371_complex_formation
   KLMA 40044 folding -> r 0371 complex  (cytoplasm)

10745. r_0372_complex_formation
   KLMA 40231 folding -> r 0372 complex  (cytoplasm)

10746. r_0396_complex_formation
   KLMA 40194 folding -> r 0396 complex  (cytoplasm)

10747. r_0397_complex_formation
   KLMA 40194 folding -> r 0397 complex  (cytoplasm)

10748. r_0399_complex_formation
   KLMA 30009 folding -> r 0399 complex  (cytoplasm)

10749. r_0400_1_complex_formation
   KLMA 60006 folding -> r 0400 1 complex  (cytoplasm)

10750. r_0400_2_complex_formation
   KLMA 80180 folding -> r 0400 2 complex  (cytoplasm)

10751. r_0404_4_complex_formation
   KLMA 20679 folding -> r 0404 4 complex  (cytoplasm)

10752. r_0405_3_complex_formation
   KLMA 20679 folding -> r 0405 3 complex  (cytoplasm)

10753. r_0406_3_complex_formation
   KLMA 20679 folding -> r 0406 3 complex  (cytoplasm)

10754. r_0410_complex_formation
   KLMA 10783 folding -> r 0410 complex  (cytoplasm)

10755. r_0411_complex_formation
   KLMA 10783 folding -> r 0411 complex  (cytoplasm)

10756. r_0412_fwd_complex_formation
   KLMA 80149 folding -> r 0412 fwd complex  (cytoplasm)

10757. r_0412_rvs_complex_formation
   KLMA 80149 folding -> r 0412 rvs complex  (cytoplasm)

10758. r_0413_fwd_complex_formation
   KLMA 80149 folding -> r 0413 fwd complex  (cytoplasm)

10759. r_0413_rvs_complex_formation
   KLMA 80149 folding -> r 0413 rvs complex  (cytoplasm)

10760. r_0414_1_complex_formation
   KLMA 10673 folding -> r 0414 1 complex  (cytoplasm)

10761. r_0414_2_complex_formation
   KLMA 20407 folding -> r 0414 2 complex  (cytoplasm)

10762. r_0415_1_complex_formation
   KLMA 10673 folding -> r 0415 1 complex  (cytoplasm)

10763. r_0415_2_complex_formation
   KLMA 20407 folding -> r 0415 2 complex  (cytoplasm)

10764. r_0440_5_complex_formation
   KLMA 50113 folding -> r 0440 5 complex  (cytoplasm)

10765. r_0441_2_complex_formation
   KLMA 50113 folding -> r 0441 2 complex  (cytoplasm)

10766. r_0442_complex_formation
   KLMA 60219 folding -> r 0442 complex  (cytoplasm)

10767. r_0443_complex_formation
   KLMA 30227 folding -> r 0443 complex  (cytoplasm)

10768. r_0446_1_complex_formation
   KLMA 20165 folding -> r 0446 1 complex  (cytoplasm)

10769. r_0447_complex_formation
   KLMA 70014 folding -> r 0447 complex  (cytoplasm)

10770. r_0448_1_complex_formation
   KLMA 30643 folding -> r 0448 1 complex  (cytoplasm)

10771. r_0449_1_complex_formation
   KLMA 60427 folding -> r 0449 1 complex  (cytoplasm)

10772. r_0449_2_complex_formation
   KLMA 60464 folding -> r 0449 2 complex  (cytoplasm)

10773. r_0450_1_complex_formation
   KLMA 40587 folding -> r 0450 1 complex  (cytoplasm)

10774. r_0450_3_complex_formation
   KLMA 40502 folding -> r 0450 3 complex  (cytoplasm)

10775. r_0451_1_complex_formation
   KLMA 60406 folding -> r 0451 1 complex  (cytoplasm)

10776. r_0451_2_complex_formation
   KLMA 30588 folding -> r 0451 2 complex  (cytoplasm)

10777. r_0453_fwd_complex_formation
   KLMA 10663 folding -> r 0453 fwd complex  (cytoplasm)

10778. r_0453_rvs_complex_formation
   KLMA 10663 folding -> r 0453 rvs complex  (cytoplasm)

10779. r_0454_complex_formation
   KLMA 40571 folding -> r 0454 complex  (cytoplasm)

10780. r_0455_1_complex_formation
   KLMA 20110 folding -> r 0455 1 complex  (cytoplasm)

10781. r_0455_7_complex_formation
   KLMA 40556 folding -> r 0455 7 complex  (cytoplasm)

10782. r_0455_8_complex_formation
   KLMA 30071 folding -> r 0455 8 complex  (cytoplasm)

10783. r_0456_2_complex_formation
   KLMA 30042 folding -> r 0456 2 complex  (cytoplasm)

10784. r_0457_complex_formation
   KLMA 60219 folding -> r 0457 complex  (cytoplasm)

10785. r_0458_complex_formation
   KLMA 30227 folding -> r 0458 complex  (cytoplasm)

10786. r_0459_complex_formation
   KLMA 10818 folding -> r 0459 complex  (cytoplasm)

10787. r_0461_complex_formation
   KLMA 30070 folding -> r 0461 complex  (cytoplasm)

10788. r_0462_complex_formation
   KLMA 80061 folding -> r 0462 complex  (cytoplasm)

10789. r_0464_2_complex_formation
   KLMA 30042 folding -> r 0464 2 complex  (cytoplasm)

10790. r_0467_complex_formation
   KLMA 10505 folding -> r 0467 complex  (cytoplasm)

10791. r_0468_complex_formation
   KLMA 30075 folding -> r 0468 complex  (cytoplasm)

10792. r_0469_1_complex_formation
   KLMA 30643 folding -> r 0469 1 complex  (cytoplasm)

10793. r_0470_fwd_complex_formation
   KLMA 40081 folding -> r 0470 fwd complex  (cytoplasm)

10794. r_0470_rvs_complex_formation
   KLMA 40081 folding -> r 0470 rvs complex  (cytoplasm)

10795. r_0471_fwd_complex_formation
   KLMA 50183 folding -> r 0471 fwd complex  (cytoplasm)

10796. r_0471_rvs_complex_formation
   KLMA 50183 folding -> r 0471 rvs complex  (cytoplasm)

10797. r_0472_2_complex_formation
   KLMA 40502 folding -> r 0472 2 complex  (cytoplasm)

10798. r_0473_complex_formation
   KLMA 50610 folding -> r 0473 complex  (cytoplasm)

10799. r_0474_1_complex_formation
   KLMA 30643 folding -> r 0474 1 complex  (cytoplasm)

10800. r_0475_1_complex_formation
   KLMA 40587 folding -> r 0475 1 complex  (cytoplasm)

10801. r_0475_3_complex_formation
   KLMA 40502 folding -> r 0475 3 complex  (cytoplasm)

10802. r_0478_1_complex_formation
   KLMA 60406 folding -> r 0478 1 complex  (cytoplasm)

10803. r_0478_2_complex_formation
   KLMA 30588 folding -> r 0478 2 complex  (cytoplasm)

10804. r_0479_complex_formation
   KLMA 10747 folding -> r 0479 complex  (cytoplasm)

10805. r_0480_1_fwd_complex_formation
   KLMA 20165 folding -> r 0480 1 fwd complex  (cytoplasm)

10806. r_0480_1_rvs_complex_formation
   KLMA 20165 folding -> r 0480 1 rvs complex  (cytoplasm)

10807. r_0480_3_fwd_complex_formation
   KLMA 50317 folding -> r 0480 3 fwd complex  (cytoplasm)

10808. r_0480_3_rvs_complex_formation
   KLMA 50317 folding -> r 0480 3 rvs complex  (cytoplasm)

10809. r_0481_1_complex_formation
   KLMA 30705 folding -> r 0481 1 complex  (cytoplasm)

10810. r_0481_2_complex_formation
   KLMA 30405 folding -> r 0481 2 complex  (cytoplasm)

10811. r_0482_fwd_complex_formation
   KLMA 70249 folding -> r 0482 fwd complex  (cytoplasm)

10812. r_0482_rvs_complex_formation
   KLMA 70249 folding -> r 0482 rvs complex  (cytoplasm)

10813. r_0484_complex_formation
   KLMA 50613 folding -> r 0484 complex  (cytoplasm)

10814. r_0485_2_complex_formation
   KLMA 30042 folding -> r 0485 2 complex  (cytoplasm)

10815. r_0486_fwd_complex_formation
   KLMA 70249 folding -> r 0486 fwd complex  (cytoplasm)

10816. r_0486_rvs_complex_formation
   KLMA 70249 folding -> r 0486 rvs complex  (cytoplasm)

10817. r_0487_1_complex_formation
   KLMA 30643 folding -> r 0487 1 complex  (cytoplasm)

10818. r_0488_complex_formation
   KLMA 70249 folding -> r 0488 complex  (cytoplasm)

10819. r_0491_1_complex_formation
   KLMA 30643 folding -> r 0491 1 complex  (cytoplasm)

10820. r_0493_2_complex_formation
   KLMA 40502 folding -> r 0493 2 complex  (cytoplasm)

10821. r_0494_complex_formation
   KLMA 70249 folding -> r 0494 complex  (cytoplasm)

10822. r_0495_complex_formation
   KLMA 70249 folding -> r 0495 complex  (cytoplasm)

10823. r_0496_complex_formation
   KLMA 40512 folding -> r 0496 complex  (cytoplasm)

10824. r_0498_1_complex_formation
   KLMA 30705 folding -> r 0498 1 complex  (cytoplasm)

10825. r_0498_2_complex_formation
   KLMA 30405 folding -> r 0498 2 complex  (cytoplasm)

10826. r_0499_complex_formation
   KLMA 70249 folding -> r 0499 complex  (cytoplasm)

10827. r_0500_1_complex_formation
   KLMA 30643 folding -> r 0500 1 complex  (cytoplasm)

10828. r_0501_2_complex_formation
   KLMA 30042 folding -> r 0501 2 complex  (cytoplasm)

10829. r_0502_complex_formation
   KLMA 70249 folding -> r 0502 complex  (cytoplasm)

10830. r_0504_2_complex_formation
   KLMA 30042 folding -> r 0504 2 complex  (cytoplasm)

10831. r_0505_complex_formation
   KLMA 30697 folding -> r 0505 complex  (cytoplasm)

10832. r_0506_complex_formation
   KLMA 30697 folding -> r 0506 complex  (cytoplasm)

10833. r_0507_complex_formation
   KLMA 20598 folding -> r 0507 complex  (cytoplasm)

10834. r_0508_1_complex_formation
   KLMA 30697 folding -> r 0508 1 complex  (cytoplasm)

10835. r_0508_2_complex_formation
   KLMA 30650 folding -> r 0508 2 complex  (cytoplasm)

10836. r_0509_complex_formation
   KLMA 40587 folding -> r 0509 complex  (cytoplasm)

10837. r_0510_complex_formation
   KLMA 50283 folding -> r 0510 complex  (cytoplasm)

10838. r_0511_fwd_complex_formation
   KLMA 30075 folding -> r 0511 fwd complex  (cytoplasm)

10839. r_0511_rvs_complex_formation
   KLMA 30075 folding -> r 0511 rvs complex  (cytoplasm)

10840. r_0512_complex_formation
   KLMA 40081 folding -> r 0512 complex  (cytoplasm)

10841. r_0514_fwd_complex_formation
   KLMA 60206 folding -> r 0514 fwd complex  (cytoplasm)

10842. r_0514_rvs_complex_formation
   KLMA 60206 folding -> r 0514 rvs complex  (cytoplasm)

10843. r_0519_fwd_complex_formation
   KLMA 10663 folding -> r 0519 fwd complex  (cytoplasm)

10844. r_0519_rvs_complex_formation
   KLMA 10663 folding -> r 0519 rvs complex  (cytoplasm)

10845. r_0520_fwd_complex_formation
   KLMA 10663 folding -> r 0520 fwd complex  (cytoplasm)

10846. r_0520_rvs_complex_formation
   KLMA 10663 folding -> r 0520 rvs complex  (cytoplasm)

10847. r_0521_complex_formation
   KLMA 40365 folding -> r 0521 complex  (cytoplasm)

10848. r_0522_complex_formation
   KLMA 40365 folding -> r 0522 complex  (cytoplasm)

10849. r_0525_1_complex_formation
   KLMA 30643 folding -> r 0525 1 complex  (cytoplasm)

10850. r_0526_1_complex_formation
   KLMA 50229 folding -> r 0526 1 complex  (cytoplasm)

10851. r_0526_2_complex_formation
   KLMA 60464 folding -> r 0526 2 complex  (cytoplasm)

10852. r_0528_1_complex_formation
   KLMA 50229 folding -> r 0528 1 complex  (cytoplasm)

10853. r_0528_2_complex_formation
   KLMA 60464 folding -> r 0528 2 complex  (cytoplasm)

10854. r_0529_1_complex_formation
   KLMA 50229 folding -> r 0529 1 complex  (cytoplasm)

10855. r_0529_2_complex_formation
   KLMA 60464 folding -> r 0529 2 complex  (cytoplasm)

10856. r_0533_1_complex_formation
   KLMA 60286 folding + KLMA 80178 folding -> r 0533 1 complex  (cytoplasm)

10857. r_0534_1_complex_formation
   KLMA 60286 folding + KLMA 80178 folding -> r 0534 1 complex  (cytoplasm)

10858. r_0535_2_complex_formation
   KLMA 30042 folding -> r 0535 2 complex  (cytoplasm)

10859. r_0536_1_complex_formation
   KLMA 50229 folding -> r 0536 1 complex  (cytoplasm)

10860. r_0536_2_complex_formation
   KLMA 60464 folding -> r 0536 2 complex  (cytoplasm)

10861. r_0537_1_complex_formation
   KLMA 30643 folding -> r 0537 1 complex  (cytoplasm)

10862. r_0538_1_complex_formation
   KLMA 50229 folding -> r 0538 1 complex  (cytoplasm)

10863. r_0538_2_complex_formation
   KLMA 60464 folding -> r 0538 2 complex  (cytoplasm)

10864. r_0539_complex_formation
   KLMA 10731 folding -> r 0539 complex  (cytoplasm)

10865. r_0540_complex_formation
   KLMA 10735 folding -> r 0540 complex  (cytoplasm)

10866. r_0541_1_complex_formation
   KLMA 50229 folding -> r 0541 1 complex  (cytoplasm)

10867. r_0541_2_complex_formation
   KLMA 60464 folding -> r 0541 2 complex  (cytoplasm)

10868. r_0542_1_complex_formation
   KLMA 50229 folding -> r 0542 1 complex  (cytoplasm)

10869. r_0542_2_complex_formation
   KLMA 60464 folding -> r 0542 2 complex  (cytoplasm)

10870. r_0543_1_complex_formation
   KLMA 50229 folding -> r 0543 1 complex  (cytoplasm)

10871. r_0543_2_complex_formation
   KLMA 60464 folding -> r 0543 2 complex  (cytoplasm)

10872. r_0544_complex_formation
   KLMA 80334 folding -> r 0544 complex  (cytoplasm)

10873. r_0546_1_complex_formation
   KLMA 60286 folding -> r 0546 1 complex  (cytoplasm)

10874. r_0546_2_complex_formation
   KLMA 80178 folding -> r 0546 2 complex  (cytoplasm)

10875. r_0547_1_complex_formation
   KLMA 50229 folding -> r 0547 1 complex  (cytoplasm)

10876. r_0547_2_complex_formation
   KLMA 60464 folding -> r 0547 2 complex  (cytoplasm)

10877. r_0548_1_complex_formation
   KLMA 50229 folding -> r 0548 1 complex  (cytoplasm)

10878. r_0548_2_complex_formation
   KLMA 60464 folding -> r 0548 2 complex  (cytoplasm)

10879. r_0549_1_complex_formation
   KLMA 30643 folding -> r 0549 1 complex  (cytoplasm)

10880. r_0550_complex_formation
   KLMA 20752 folding -> r 0550 complex  (cytoplasm)

10881. r_0551_1_complex_formation
   KLMA 30643 folding -> r 0551 1 complex  (cytoplasm)

10882. r_0552_fwd_complex_formation
   KLMA 40365 folding -> r 0552 fwd complex  (cytoplasm)

10883. r_0552_rvs_complex_formation
   KLMA 40365 folding -> r 0552 rvs complex  (cytoplasm)

10884. r_0553_complex_formation
   KLMA 60464 folding -> r 0553 complex  (cytoplasm)

10885. r_0554_1_fwd_complex_formation
   KLMA 10832 folding -> r 0554 1 fwd complex  (cytoplasm)

10886. r_0554_1_rvs_complex_formation
   KLMA 10832 folding -> r 0554 1 rvs complex  (cytoplasm)

10887. r_0555_1_fwd_complex_formation
   KLMA 10731 folding -> r 0555 1 fwd complex  (cytoplasm)

10888. r_0555_1_rvs_complex_formation
   KLMA 10731 folding -> r 0555 1 rvs complex  (cytoplasm)

10889. r_0555_2_fwd_complex_formation
   KLMA 10587 folding -> r 0555 2 fwd complex  (cytoplasm)

10890. r_0555_2_rvs_complex_formation
   KLMA 10587 folding -> r 0555 2 rvs complex  (cytoplasm)

10891. r_0556_complex_formation
   KLMA 50565 folding -> r 0556 complex  (cytoplasm)

10892. r_0557_1_complex_formation
   KLMA 50229 folding -> r 0557 1 complex  (cytoplasm)

10893. r_0557_2_complex_formation
   KLMA 60464 folding -> r 0557 2 complex  (cytoplasm)

10894. r_0558_1_fwd_complex_formation
   KLMA 60286 folding -> r 0558 1 fwd complex  (cytoplasm)

10895. r_0558_1_rvs_complex_formation
   KLMA 60286 folding -> r 0558 1 rvs complex  (cytoplasm)

10896. r_0558_2_fwd_complex_formation
   KLMA 80178 folding -> r 0558 2 fwd complex  (cytoplasm)

10897. r_0558_2_rvs_complex_formation
   KLMA 80178 folding -> r 0558 2 rvs complex  (cytoplasm)

10898. r_0558_4_fwd_complex_formation
   KLMA 10633 folding -> r 0558 4 fwd complex  (cytoplasm)

10899. r_0558_4_rvs_complex_formation
   KLMA 10633 folding -> r 0558 4 rvs complex  (cytoplasm)

10900. r_0559_1_complex_formation
   KLMA 60077 folding + KLMA 10682 folding -> r 0559 1 complex  (cytoplasm)

10901. r_0559_2_complex_formation
   KLMA 10682 folding -> r 0559 2 complex  (cytoplasm)

10902. r_0563_1_complex_formation
   KLMA 50048 folding -> r 0563 1 complex  (cytoplasm)

10903. r_0563_2_complex_formation
   KLMA 70170 folding -> r 0563 2 complex  (cytoplasm)

10904. r_0563_3_complex_formation
   KLMA 30199 folding -> r 0563 3 complex  (cytoplasm)

10905. r_0564_1_complex_formation
   KLMA 50229 folding -> r 0564 1 complex  (cytoplasm)

10906. r_0564_2_complex_formation
   KLMA 60464 folding -> r 0564 2 complex  (cytoplasm)

10907. r_0566_complex_formation
   KLMA 10663 folding -> r 0566 complex  (cytoplasm)

10908. r_0567_complex_formation
   KLMA 10663 folding -> r 0567 complex  (cytoplasm)

10909. r_0568_complex_formation
   KLMA 50226 folding -> r 0568 complex  (cytoplasm)

10910. r_0570_1_complex_formation
   KLMA 50229 folding -> r 0570 1 complex  (cytoplasm)

10911. r_0570_2_complex_formation
   KLMA 60464 folding -> r 0570 2 complex  (cytoplasm)

10912. r_0571_1_complex_formation
   KLMA 50229 folding -> r 0571 1 complex  (cytoplasm)

10913. r_0571_2_complex_formation
   KLMA 60464 folding -> r 0571 2 complex  (cytoplasm)

10914. r_0572_complex_formation
   KLMA 50226 folding -> r 0572 complex  (cytoplasm)

10915. r_0573_complex_formation
   KLMA 50459 folding -> r 0573 complex  (cytoplasm)

10916. r_0575_1_complex_formation
   KLMA 30643 folding -> r 0575 1 complex  (cytoplasm)

10917. r_0576_fwd_complex_formation
   KLMA 10663 folding -> r 0576 fwd complex  (cytoplasm)

10918. r_0576_rvs_complex_formation
   KLMA 10663 folding -> r 0576 rvs complex  (cytoplasm)

10919. r_0577_1_complex_formation
   KLMA 50229 folding -> r 0577 1 complex  (cytoplasm)

10920. r_0577_2_complex_formation
   KLMA 60464 folding -> r 0577 2 complex  (cytoplasm)

10921. r_0578_1_complex_formation
   KLMA 50229 folding -> r 0578 1 complex  (cytoplasm)

10922. r_0578_2_complex_formation
   KLMA 60464 folding -> r 0578 2 complex  (cytoplasm)

10923. r_0579_1_complex_formation
   KLMA 50229 folding -> r 0579 1 complex  (cytoplasm)

10924. r_0579_2_complex_formation
   KLMA 60464 folding -> r 0579 2 complex  (cytoplasm)

10925. r_0580_1_complex_formation
   KLMA 50229 folding -> r 0580 1 complex  (cytoplasm)

10926. r_0580_2_complex_formation
   KLMA 60464 folding -> r 0580 2 complex  (cytoplasm)

10927. r_0581_complex_formation
   KLMA 70249 folding -> r 0581 complex  (cytoplasm)

10928. r_0582_complex_formation
   KLMA 50565 folding -> r 0582 complex  (cytoplasm)

10929. r_0585_complex_formation
   KLMA 50304 folding -> r 0585 complex  (cytoplasm)

10930. r_0586_1_complex_formation
   KLMA 20734 folding -> r 0586 1 complex  (cytoplasm)

10931. r_0586_2_complex_formation
   KLMA 50019 folding -> r 0586 2 complex  (cytoplasm)

10932. r_0587_complex_formation
   KLMA 50019 folding -> r 0587 complex  (cytoplasm)

10933. r_0588_complex_formation
   KLMA 70123 folding -> r 0588 complex  (cytoplasm)

10934. r_0589_1_complex_formation
   KLMA 70281 folding -> r 0589 1 complex  (cytoplasm)

10935. r_0589_2_complex_formation
   KLMA 60286 folding -> r 0589 2 complex  (cytoplasm)

10936. r_0589_3_complex_formation
   KLMA 80178 folding -> r 0589 3 complex  (cytoplasm)

10937. r_0589_4_complex_formation
   KLMA 20665 folding -> r 0589 4 complex  (cytoplasm)

10938. r_0590_complex_formation
   KLMA 30556 folding -> r 0590 complex  (cytoplasm)

10939. r_0591_1_fwd_complex_formation
   KLMA 20153 folding -> r 0591 1 fwd complex  (cytoplasm)

10940. r_0591_1_rvs_complex_formation
   KLMA 20153 folding -> r 0591 1 rvs complex  (cytoplasm)

10941. r_0592_1_fwd_complex_formation
   KLMA 20153 folding -> r 0592 1 fwd complex  (cytoplasm)

10942. r_0592_1_rvs_complex_formation
   KLMA 20153 folding -> r 0592 1 rvs complex  (cytoplasm)

10943. r_0593_fwd_complex_formation
   KLMA 20304 folding -> r 0593 fwd complex  (cytoplasm)

10944. r_0593_rvs_complex_formation
   KLMA 20304 folding -> r 0593 rvs complex  (cytoplasm)

10945. r_0594_1_complex_formation
   KLMA 70281 folding -> r 0594 1 complex  (cytoplasm)

10946. r_0594_2_complex_formation
   KLMA 20665 folding -> r 0594 2 complex  (cytoplasm)

10947. r_0595_complex_formation
   KLMA 50345 folding -> r 0595 complex  (cytoplasm)

10948. r_0596_1_complex_formation
   KLMA 70281 folding -> r 0596 1 complex  (cytoplasm)

10949. r_0596_2_complex_formation
   KLMA 20665 folding -> r 0596 2 complex  (cytoplasm)

10950. r_0599_1_complex_formation
   KLMA 30136 folding -> r 0599 1 complex  (cytoplasm)

10951. r_0599_2_complex_formation
   KLMA 60125 folding -> r 0599 2 complex  (cytoplasm)

10952. r_0600_1_complex_formation
   KLMA 30136 folding -> r 0600 1 complex  (cytoplasm)

10953. r_0600_2_complex_formation
   KLMA 60125 folding -> r 0600 2 complex  (cytoplasm)

10954. r_0601_1_complex_formation
   KLMA 30136 folding -> r 0601 1 complex  (cytoplasm)

10955. r_0601_2_complex_formation
   KLMA 60125 folding -> r 0601 2 complex  (cytoplasm)

10956. r_0602_1_complex_formation
   KLMA 30136 folding -> r 0602 1 complex  (cytoplasm)

10957. r_0602_2_complex_formation
   KLMA 60125 folding -> r 0602 2 complex  (cytoplasm)

10958. r_0603_complex_formation
   KLMA 20155 folding -> r 0603 complex  (cytoplasm)

10959. r_0605_2_fwd_complex_formation
   KLMA 50178 folding -> r 0605 2 fwd complex  (cytoplasm)

10960. r_0605_2_rvs_complex_formation
   KLMA 50178 folding -> r 0605 2 rvs complex  (cytoplasm)

10961. r_0605_3_fwd_complex_formation
   KLMA 40198 folding -> r 0605 3 fwd complex  (cytoplasm)

10962. r_0605_3_rvs_complex_formation
   KLMA 40198 folding -> r 0605 3 rvs complex  (cytoplasm)

10963. r_0609_3_fwd_complex_formation
   KLMA 20637 folding -> r 0609 3 fwd complex  (cytoplasm)

10964. r_0609_3_rvs_complex_formation
   KLMA 20637 folding -> r 0609 3 rvs complex  (cytoplasm)

10965. r_0611_complex_formation
   KLMA 20304 folding -> r 0611 complex  (cytoplasm)

10966. r_0612_complex_formation
   KLMA 40342 folding -> r 0612 complex  (cytoplasm)

10967. r_0613_complex_formation
   KLMA 60078 folding -> r 0613 complex  (cytoplasm)

10968. r_0614_1_fwd_complex_formation
   KLMA 10781 folding -> r 0614 1 fwd complex  (cytoplasm)

10969. r_0614_1_rvs_complex_formation
   KLMA 10781 folding -> r 0614 1 rvs complex  (cytoplasm)

10970. r_0614_2_fwd_complex_formation
   KLMA 30275 folding -> r 0614 2 fwd complex  (cytoplasm)

10971. r_0614_2_rvs_complex_formation
   KLMA 30275 folding -> r 0614 2 rvs complex  (cytoplasm)

10972. r_0616_2_fwd_complex_formation
   KLMA 20305 folding -> r 0616 2 fwd complex  (cytoplasm)

10973. r_0616_2_rvs_complex_formation
   KLMA 20305 folding -> r 0616 2 rvs complex  (cytoplasm)

10974. r_0617_2_fwd_complex_formation
   KLMA 20305 folding -> r 0617 2 fwd complex  (cytoplasm)

10975. r_0617_2_rvs_complex_formation
   KLMA 20305 folding -> r 0617 2 rvs complex  (cytoplasm)

10976. r_0620_1_complex_formation
   KLMA 20354 folding -> r 0620 1 complex  (cytoplasm)

10977. r_0620_2_complex_formation
   KLMA 80406 folding -> r 0620 2 complex  (cytoplasm)

10978. r_0621_complex_formation
   KLMA 20288 folding -> r 0621 complex  (cytoplasm)

10979. r_0625_complex_formation
   KLMA 30491 folding -> r 0625 complex  (cytoplasm)

10980. r_0626_complex_formation
   KLMA 30477 folding -> r 0626 complex  (cytoplasm)

10981. r_0627_complex_formation
   KLMA 20086 folding -> r 0627 complex  (cytoplasm)

10982. r_0634_complex_formation
   KLMA 50503 folding -> r 0634 complex  (cytoplasm)

10983. r_0635_complex_formation
   KLMA 20046 folding -> r 0635 complex  (cytoplasm)

10984. r_0639_1_fwd_complex_formation
   KLMA 10781 folding -> r 0639 1 fwd complex  (cytoplasm)

10985. r_0639_1_rvs_complex_formation
   KLMA 10781 folding -> r 0639 1 rvs complex  (cytoplasm)

10986. r_0639_2_fwd_complex_formation
   KLMA 30275 folding -> r 0639 2 fwd complex  (cytoplasm)

10987. r_0639_2_rvs_complex_formation
   KLMA 30275 folding -> r 0639 2 rvs complex  (cytoplasm)

10988. r_0640_1_fwd_complex_formation
   KLMA 40102 folding -> r 0640 1 fwd complex  (cytoplasm)

10989. r_0640_1_rvs_complex_formation
   KLMA 40102 folding -> r 0640 1 rvs complex  (cytoplasm)

10990. r_0640_2_fwd_complex_formation
   KLMA 40220 folding -> r 0640 2 fwd complex  (cytoplasm)

10991. r_0640_2_rvs_complex_formation
   KLMA 40220 folding -> r 0640 2 rvs complex  (cytoplasm)

10992. r_0640_3_fwd_complex_formation
   KLMA 80306 folding -> r 0640 3 fwd complex  (cytoplasm)

10993. r_0640_3_rvs_complex_formation
   KLMA 80306 folding -> r 0640 3 rvs complex  (cytoplasm)

10994. r_0640_6_fwd_complex_formation
   KLMA 50315 folding -> r 0640 6 fwd complex  (cytoplasm)

10995. r_0640_6_rvs_complex_formation
   KLMA 50315 folding -> r 0640 6 rvs complex  (cytoplasm)

10996. r_0641_1_fwd_complex_formation
   KLMA 40102 folding -> r 0641 1 fwd complex  (cytoplasm)

10997. r_0641_1_rvs_complex_formation
   KLMA 40102 folding -> r 0641 1 rvs complex  (cytoplasm)

10998. r_0641_2_fwd_complex_formation
   KLMA 40220 folding -> r 0641 2 fwd complex  (cytoplasm)

10999. r_0641_2_rvs_complex_formation
   KLMA 40220 folding -> r 0641 2 rvs complex  (cytoplasm)

11000. r_0641_3_fwd_complex_formation
   KLMA 80306 folding -> r 0641 3 fwd complex  (cytoplasm)

11001. r_0641_3_rvs_complex_formation
   KLMA 80306 folding -> r 0641 3 rvs complex  (cytoplasm)

11002. r_0641_6_fwd_complex_formation
   KLMA 50315 folding -> r 0641 6 fwd complex  (cytoplasm)

11003. r_0641_6_rvs_complex_formation
   KLMA 50315 folding -> r 0641 6 rvs complex  (cytoplasm)

11004. r_0642_complex_formation
   KLMA 30449 folding -> r 0642 complex  (cytoplasm)

11005. r_0643_1_fwd_complex_formation
   KLMA 80406 folding -> r 0643 1 fwd complex  (cytoplasm)

11006. r_0643_1_rvs_complex_formation
   KLMA 80406 folding -> r 0643 1 rvs complex  (cytoplasm)

11007. r_0643_2_fwd_complex_formation
   KLMA 40510 folding -> r 0643 2 fwd complex  (cytoplasm)